EMBL GEMs Olsenella profusa F0195: Glycolysis / Gluconeogenesis
Organism: Olsenella profusa F0195
20 reactions and 35 genes.
The model file names no subsystems; reactions are grouped by the subsystem or pathway that their identifiers have in BiGG, VMH, KEGG or MetaCyc, so a group may be only a fragment of its pathway.

1. Alcohol dehydrogenase (ethanol, NADP) (ALCD2y), EC 1.1.1.1, 1.1.1.184, 1.1.1.2
   Ethanol + NADP+ <-> Acetaldehyde + H+ + NADPH  (cytosol)
   Genes: WP_021725269.1 or WP_021726505.1 or WP_021727028.1

2. Enolase (ENO), EC 4.2.1.11
   D-Glycerate 2-phosphate <-> H2O + Phosphoenolpyruvate  (cytosol)
   Genes: WP_021725190.1

3. Pyruvate kinase (PYK), EC 2.7.1.40
   ADP + H+ + Phosphoenolpyruvate -> ATP + Pyruvate  (cytosol)
   Genes: WP_021726862.1

4. L-lactate dehydrogenase (LDH_L), EC 1.1.1.27
   L-Lactate + NAD+ <-> H+ + NADH + Pyruvate  (cytosol)
   Genes: WP_021727434.1

5. Fructose-bisphosphate aldolase (FBA), EC 4.1.2.13
   D-Fructose 1,6-bisphosphate <-> Dihydroxyacetone phosphate + Glyceraldehyde 3-phosphate  (cytosol)
   Genes: WP_021725622.1 or WP_021726185.1 or WP_021726491.1

6. Triose-phosphate isomerase (TPI), EC 5.3.1.1
   Dihydroxyacetone phosphate <-> Glyceraldehyde 3-phosphate  (cytosol)
   Genes: WP_021726824.1 or WP_021726915.1

7. Fructose 6-phosphate aldolase (F6PA), EC 4.1.2
   D-Fructose 6-phosphate <-> Dihydroxyacetone + Glyceraldehyde 3-phosphate  (cytosol)
   Genes: WP_021726541.1

8. Glyceraldehyde-3-phosphate dehydrogenase (GAPD), EC 1.2.1.59
   Glyceraldehyde 3-phosphate + NAD+ + Phosphate <-> 3-Phospho-D-glyceroyl phosphate + H+ + NADH  (cytosol)
   Genes: WP_021726801.1

9. Phosphoglycerate kinase (PGK), EC 2.7.2.3
   3-Phospho-D-glycerate + ATP <-> 3-Phospho-D-glyceroyl phosphate + ADP  (cytosol)
   Genes: WP_021726824.1

10. Fructose-bisphosphatase (FBP), EC 3.1.3.11
   D-Fructose 1,6-bisphosphate + H2O -> D-Fructose 6-phosphate + Phosphate  (cytosol)
   Genes: WP_021725196.1

11. Glucose-6-phosphate isomerase (PGI), EC 5.3.1.9
   D-Glucose 6-phosphate <-> D-Fructose 6-phosphate  (cytosol)
   Genes: WP_021725127.1

12. PEPCK re (PEPCK_re), EC 4.1.1.32
   GTP + Oxaloacetate -> CO2 + GDP + Phosphoenolpyruvate  (cytosol)
   Genes: WP_021726187.1

13. Phosphoglycerate mutase (PGM), EC 5.4.2.12
   D-Glycerate 2-phosphate <-> 3-Phospho-D-glycerate  (cytosol)
   Genes: WP_021724955.1 or WP_021726783.1 or WP_040651530.1

14. Glucose-6-phosphate phosphatase (G6PP), EC 3.1.3.9
   D-Glucose 6-phosphate + H2O -> D-Glucose + Phosphate  (cytosol)
   Genes: WP_021725824.1 or WP_021726527.1 or WP_040652118.1 or WP_084620851.1

15. Hexokinase (D-glucose:ATP) (HEX1), EC 2.7.1.2
   ATP + D-Glucose -> ADP + D-Glucose 6-phosphate + H+  (cytosol)
   Genes: WP_021727419.1 or WP_040650689.1

16. 1,4-alpha-glucan branching enzyme (glycogen -> bglycogen) (GLBRAN2), EC 2.4.1.18
   Glycogen -> Branching glycogen  (cytosol)
   Genes: WP_021725111.1 or WP_021725134.1

17. Glycogen phosphorylase (GLCP2), EC 2.4.1.1
   Branching glycogen + Phosphate -> D-Glucose 1-phosphate  (cytosol)
   Genes: WP_021725057.1 or WP_021725137.1

18. Glucose-1-phosphate adenylyltransferase (GLGC), EC 2.7.7.27
   ATP + D-Glucose 1-phosphate + H+ -> ADPglucose + Diphosphate  (cytosol)
   Genes: WP_021725132.1 or WP_021725147.1 or WP_021725642.1

19. Glycogen synthase (ADPGlc) (GLCS1), EC 2.4.1.21
   ADPglucose -> ADP + Glycogen + H+  (cytosol)
   Genes: WP_021725130.1 or WP_021726763.1 or WP_021726776.1

20. Glycogen phosphorylase (GLCP)
   Glycogen + Phosphate -> D-Glucose 1-phosphate  (cytosol)
   Genes: WP_021725057.1 or WP_021725134.1 or WP_021725137.1